One subsystem of Gut microbiome atlas model msp_1046, a genome-scale metabolic model of Clostridium tertium (metagenomic species pangenome msp_1046): 45 reactions.
The model file names no subsystems; reactions are grouped by the subsystem or pathway that their identifiers have in BiGG, VMH, KEGG or MetaCyc, so a group may be only a fragment of its pathway.

1. Cytidine-5'-monophosphate phosphoribo(deoxyribo)hydrolase, EC 3.2.2.10
   H2O + CMP <=> ribose-5-phosphate + Cytosine  (cytosol)

2. Cytosine aminohydrolase, EC 3.5.4.1
   H2O + H+ + Cytosine => NH3 + Uracil  (cytosol)

3. UMP:pyrophosphate phosphoribosyltransferase, EC 2.4.2.9
   Uracil + PRPP => PPi + UMP  (cytosol)

4. ATP:nucleoside-phosphate phosphotransferase, EC 2.7.4.4, 2.7.4.14, 2.7.4.22, 2.7.4.-
   ATP + UMP <=> ADP + UDP  (cytosol)

5. Uridine 5'-monophosphate phosphohydrolase, EC 3.1.3.5, 3.1.3.5
   H2O + UMP => Phosphate + H+ + Uridine  (cytosol)

6. ATP:uridine 5'-phosphotransferase, EC 2.7.1.48
   ATP + Uridine => ADP + UMP  (cytosol)

7. Orotidine-5'-phosphate carboxy-lyase, EC 4.1.1.23
   H+ + Orotidylic acid <=> CO2 + UMP  (cytosol)

8. UTP:uridine 5'-phosphotransferase, EC 2.7.1.48
   UTP + Uridine => UDP + UMP  (cytosol)

9. GTP:uridine 5'-phosphotransferase, EC 2.7.1.48
   GTP + Uridine => GDP + UMP  (cytosol)

10. ITP:uridine 5'-phosphotransferase, EC 2.7.1.48
   ITP + Uridine => IDP + UMP  (cytosol)

11. Uridine:orthophosphate ribosyltransferase, EC 2.4.2.2, 2.4.2.3
   Phosphate + H+ + Uridine <=> Uracil + Ribose 1-phosphate  (cytosol)

12. deoxyuridine:orthophosphate 2-deoxy-D-ribosyltransferase, EC 2.4.2.1, 2.4.2.4, 2.4.2.23, 2.4.2.2
   Phosphate + H+ + Deoxyuridine <=> Uracil + deoxyribose-1-phosphate  (cytosol)

13. Thymidine:orthophosphate deoxyribosyltransferase, EC 2.4.2.4
   Phosphate + H+ + Thymidine <=> Thymine + deoxyribose-1-phosphate  (cytosol)

14. Cytidine:orthophosphate alpha-D-ribosyltransferase, EC 2.4.2.2
   Phosphate + H+ + Cytidine <=> Cytosine + Ribose 1-phosphate  (cytosol)

15. dGTP:uridine 5'-phosphotransferase, EC 2.7.1.48
   dGTP + Uridine => UMP + dGDP  (cytosol)

16. dUTP:uridine 5'-phosphotransferase, EC 2.7.1.48
   Uridine + dUTP => UMP + dUDP  (cytosol)

17. ATP:dTMP phosphotransferase, EC 2.7.4.4, 2.7.4.9
   ATP + dUMP <=> ADP + dUDP  (cytosol)

18. Cytidine-5'-monophosphate phosphohydrolase, EC 3.1.3.5, 3.1.3.5
   H2O + CMP => Phosphate + H+ + Cytidine  (cytosol)

19. ATP:cytidine 5'-phosphotransferase, EC 2.7.1.48
   ATP + Cytidine => ADP + CMP  (cytosol)

20. UTP:cytidine 5'-phosphotransferase, EC 2.7.1.48
   UTP + Cytidine => UDP + CMP  (cytosol)

21. GTP:cytidine 5'-phosphotransferase, EC 2.7.1.48
   GTP + Cytidine => GDP + CMP  (cytosol)

22. ITP:cytidine 5'-phosphotransferase, EC 2.7.1.48
   ITP + Cytidine => CMP + IDP  (cytosol)

23. dGTP:cytidine 5'-phosphotransferase, EC 2.7.1.48
   dGTP + Cytidine => CMP + dGDP  (cytosol)

24. dUTP:cytidine 5'-phosphotransferase, EC 2.7.1.48
   dUTP + Cytidine => CMP + dUDP  (cytosol)

25. ATP:CMP phosphotransferase, EC 2.7.4.14
   ATP + CMP <=> ADP + CDP  (cytosol)

26. UTP:ammonia ligase(ADP-forming), EC 6.3.4.2
   ATP + NH3 + UTP <=> ADP + Phosphate + CTP + 2 H+  (cytosol)

27. UTP:ammonia ligase(ADP-forming), EC 6.3.4.2
   H2O + ATP + L-Glutamine + UTP => ADP + Phosphate + L-Glutamate + CTP + 2 H+  (cytosol)

28. Carbon-dioxide:L-glutamine amido-ligase (ADP-forming,, EC 6.3.5.5
   H2O + 2 ATP + L-Glutamine + H2CO3 => 2 ADP + Phosphate + L-Glutamate + H+ + Carbamoylphosphate  (cytosol)

29. Carbamoyl-phosphate:L-aspartate carbamoyltransferase, EC 2.1.3.2
   L-Aspartate + Carbamoylphosphate => Phosphate + 2 H+ + N-Carbamoyl-L-aspartate  (cytosol)

30. (S)-Dihydroorotate amidohydrolase, EC 3.5.2.3
   H2O + S-Dihydroorotate <=> H+ + N-Carbamoyl-L-aspartate  (cytosol)

31. 5-Methylcytosine aminohydrolase, EC 3.5.4.1
   H2O + H+ + 5-Methylcytosine => NH3 + Thymine  (cytosol)

32. Orotidine-5'-phosphate:pyrophosphate phosphoribosyltransferase, EC 2.4.2.10
   PRPP + Orotate => PPi + Orotidylic acid  (cytosol)

33. ATP:dTMP phosphotransferase, EC 2.7.4.12, 2.7.4.9
   ATP + dTMP <=> ADP + dTDP  (cytosol)

34. 5,6-Dihydrouracil amidohydrolase, EC 3.5.2.2
   H2O + Hydrouracil => H+ + 3-Ureidopropanoate  (cytosol)

35. 5,6-Dihydrothymine amidohydrolase, EC 3.5.2.2
   H2O + Dihydrothymine => H+ + 3-Ureidoisobutyrate  (cytosol)

36. 2',3'-Cyclic UMP 3'-nucleotidohydrolase, EC 3.1.4.16
   H2O + 2',3'-Cyclic UMP => 3'-UMP  (cytosol)

37. Uridine 3'-monophosphate phosphohydrolase, EC 3.1.3.6
   H2O + 3'-UMP => Phosphate + H+ + Uridine  (cytosol)

38. 2',3'-Cyclic CMP 3'-nucleotidohydrolase, EC 3.1.4.16
   H2O + 2',3'-Cyclic CMP => 3'-CMP  (cytosol)

39. Cytidine 3'-phosphate phosphohydrolase, EC 3.1.3.6
   H2O + 3'-CMP => Phosphate + H+ + Cytidine  (cytosol)

40. Ribonucleotide reductase: UTP, EC 1.17.4.2
   UTP + trdrd => H2O + dUTP + trdox  (cytosol)

41. dUTP nucleotidohydrolase, EC 3.6.1.19, 3.6.1.23
   H2O + dUTP => PPi + dUMP  (cytosol)

42. 5'-nucleotidase (dUMP), EC 3.1.3.5, 3.1.3.5
   H2O + dUMP => Phosphate + H+ + Deoxyuridine  (cytosol)

43. ATP:deoxyuridine 5'-phosphotransferase, EC 2.7.1.21
   ATP + Deoxyuridine => ADP + dUMP  (cytosol)

44. TRDR, EC 1.6.4.5, 1.8.1.9
   NADP + trdrd => NADPH + H+ + trdox  (cytosol)

45. 2'-Deoxyuridine 5'-diphosphate:oxidized-thioredoxin, EC 1.17.4.1
   UDP + trdrd => H2O + dUDP + trdox  (cytosol)

Subsystem: Pyrimidine metabolism